Toluene degradation - Acinetobacter sp. P1332
KEGG pathway acpz00623
Organism: Acinetobacter sp. P1332 (Prokaryotes > Bacteria > other Gammaproteobacteria > Acinetobacter)
The steps and any description are KEGG's general ones. This genome's genes are matched to them by orthology.
Only part of this genome's gene assignments is listed here.
Class: Metabolism > Xenobiotics biodegradation and metabolism

Reactions:
- 4-Methylcatechol => 3-Methyl-cis,cis-hexadienedioate. 4-Methylcatechol + Oxygen <=> 3-Methyl-cis,cis-hexadienedioate (R05299, EC 1.13.11.1). Catalysed by catechol 1,2-dioxygenase: catA (ACFN7Z_08765).
